One subsystem of 11172 (SBRG/Pseudomonas_putida_GEMs), a genome-scale metabolic model of an organism or community that the file does not name: 15 reactions and 19 genes.
The model file names no subsystems; reactions are grouped by the subsystem or pathway that their identifiers have in BiGG, VMH, KEGG or MetaCyc, so a group may be only a fragment of its pathway.

reaction | equation | compartment | EC | gene rule | PMID
cystathionine b lyase | L-Cystathionine + H2O → L-Homocysteine + Ammonium + Pyruvate | cytosol | 4.4.1.8 | - | -
methionine synthase | 5-Methyltetrahydrofolate + L-Homocysteine → H+ + L-Methionine + 5,6,7,8-Tetrahydrofolate | cytosol | 2.1.1.13 | PP_2698 or PP_2375 | -
methionine adenosyltransferase | ATP + H2O + L-Methionine → S-Adenosyl-L-methionine + Phosphate + Diphosphate | cytosol | 2.5.1.6 | PP_4967 | -
methionine g lyase | H2O + L-Methionine → 2-Oxobutanoate + Methanethiol + Ammonium | cytosol | 4.4.1.11 | 12633_03405 or 12633_04556 | -
methionine oxidation spontaneous | Hydrogen peroxide + L-Methionine → H2O + L-Methionine Sulfoxide | cytosol | - | PP_s0001 | -
L methionine S oxide reductase | L-Methionine Sulfoxide + Reduced thioredoxin → H2O + L-Methionine + Oxidized thioredoxin | cytosol | 1.8.4.5 | (PP_0336 and PP_5069) or (PP_0336 and PP_5215) or (PP_0336 and PP_0510) | -
methionine oxidation 2 spontaneous | Hydrogen peroxide + L-Methionine → H2O + L-methionine-R-sulfoxide | cytosol | - | PP_s0001 | -
L methionine R sulfoxide reductase | L-methionine-R-sulfoxide + Reduced thioredoxin → H2O + L-Methionine + Oxidized thioredoxin | cytosol | 1.8.4.14 | (PP_0336 and PP_5069) or (PP_0336 and PP_5215) or (PP_0336 and PP_0510) or 12633_01436 | -
L-amino acid N-acyltransferase | Acetyl-CoA + L-Methionine ⇌ N-Acetylmethionine + CoA + H+ | cytosol | - | PP_4846 | -
homoserine O trans acetylase | Acetyl-CoA + L-Homoserine ⇌ O Acetyl L homoserine + CoA | cytosol | 2.3.1.31 | PP_5097 and PP_5098 | -
O acetylhomoserine thiol lyase | O Acetyl L homoserine + Hydrogen sulfide → Acetate + H+ + L-Homocysteine | cytosol | 4.2.99.8 | PP_2001 | -
Adenosylhomocysteinase | S-Adenosyl-L-homocysteine + H2O → Adenosine + L-Homocysteine | cytosol | 3.3.1.1 | 12633_05095 | -
Cystathionine beta-lyase | L-Cystathionine + H2O → L-Homocysteine + Ammonium + Pyruvate | chloroplast | 4.4.1.8 | 12633_04156 | -
5-methyltetrahydropteroyltriglutamate---homocysteine S-methyltransferase | H+ + L-Homocysteine + 5 Methyltetrahydropteroyltri L glutamate → Tetrahydropteroyltri L glutamate + L-Methionine | mitochondrion | 2.1.1.14 | 12633_04655 | -
S-adenosylhomocysteine nucleosidase | S-Adenosyl-L-homocysteine + H2O → Adenine + S-Ribosyl-L-homocysteine | cytosol | 3.2.2.9 | 12633_02768 | -

Subsystem: Methionine Metabolism